No description (dengxiao01/model_contorl): Histidine metabolism
Organism: Pyrobaculum aerophilum str. IM2
8 reactions and 9 genes.
The model file names no subsystems; reactions are grouped by the subsystem or pathway that their identifiers have in BiGG, VMH, KEGG or MetaCyc, so a group may be only a fragment of its pathway.

1. mnxr100587, EC 1.1.1.23
   2 NADH + L-histidine + 3 H(+) <-> L-histidinol + 2 NAD(+) + H2O  (generic compartment 1)
   Genes: hisD;PAE0988

2. mnxr100813, EC 4.2.1.19
   D-erythro-1-(imidazol-4-yl)glycerol 3-phosphate <-> 3-(imidazol-4-yl)-2-oxopropyl phosphate + H2O  (generic compartment 1)
   Genes: hisB;PAE0990

3. mnxr103169, EC 5.3.1.16
   1-(5-phospho-beta-D-ribosyl)-5-[(5-phospho-beta-D-ribosylamino)methylideneamino]imidazole-4-carboxamide <-> 5-[(5-phospho-1-deoxy-D-ribulos-1-ylimino)methylamino]-1-(5-phospho-beta-D-ribosyl)imidazole-4-carboxamide  (generic compartment 1)
   Genes: hisA;PAE0991

4. mnxr188249, EC 2.4.2.-, 4.1.3.-, 4.3.2.10
   5-amino-1-(5-phospho-beta-D-ribosyl)imidazole-4-carboxamide + D-erythro-1-(imidazol-4-yl)glycerol 3-phosphate + H(+) + L-glutamate <-> 5-[(5-phospho-1-deoxy-D-ribulos-1-ylimino)methylamino]-1-(5-phospho-beta-D-ribosyl)imidazole-4-carboxamide + L-glutamine  (generic compartment 1)
   Genes: hisH;PAE0956 or hisF;PAE0989

5. mnxr146119, EC 3.5.4.19
   1-(5-phospho-beta-D-ribosyl)-5-[(5-phospho-beta-D-ribosylamino)methylideneamino]imidazole-4-carboxamide <-> 1-(5-phospho-beta-D-ribosyl)-5'-AMP + H2O  (generic compartment 1)
   Genes: hisI;PAE0957

6. mnxr146121, EC 3.6.1.31
   diphosphate + H(+) + 1-(5-phospho-beta-D-ribosyl)-5'-AMP <-> 1-(5-phospho-beta-D-ribosyl)-ATP + H2O  (generic compartment 1)
   Genes: hisE;PAE0986

7. mnxr153057, EC 2.4.2.17
   5-phospho-alpha-D-ribose 1-diphosphate + ATP <-> diphosphate + 1-(5-phospho-beta-D-ribosyl)-ATP  (generic compartment 1)
   Genes: hisG;PAE0961

8. mnxr189826, EC 2.7.6.1
   alpha-D-ribose 5-phosphate + ATP <-> 5-phospho-alpha-D-ribose 1-diphosphate + 3 H(+) + AMP  (generic compartment 1)
   Genes: prs;PAE2980

Genes: hisD;PAE0988, hisB;PAE0990, hisA;PAE0991, hisI;PAE0957, hisE;PAE0986, hisG;PAE0961, hisH;PAE0956, hisF;PAE0989, prs;PAE2980